One subsystem of EMBL GEMs Kallipyga massiliensis ph2, a genome-scale metabolic model of Kallipyga massiliensis ph2: 33 reactions and 10 genes.
The model file names no subsystems; reactions are grouped by the subsystem or pathway that their identifiers have in BiGG, VMH, KEGG or MetaCyc, so a group may be only a fragment of its pathway.

1. Acetoacetate transport via proton symport
   Acetoacetate [extracellular space] + H+ [extracellular space] <=> Acetoacetate [cytosol] + H+ [cytosol]

2. Acetaldehyde reversible transport
   Acetaldehyde [extracellular space] <=> Acetaldehyde [cytosol]
   Genes: none (spontaneous)

3. Acetate reversible transport via proton symport
   Acetate [extracellular space] + H+ [extracellular space] <=> Acetate [cytosol] + H+ [cytosol]

4. L alanine reversible transport via proton symport
   L-Alanine [extracellular space] + H+ [extracellular space] <=> L-Alanine [cytosol] + H+ [cytosol]
   Genes: WP_019134624.1 or WP_034579091.1

5. Alanine-Sodium symporter
   L-Alanine [extracellular space] + Sodium [extracellular space] => L-Alanine [cytosol] + Sodium [cytosol]
   Genes: WP_034579091.1

6. L arganine reversible transport via proton symport
   L-Arginine [extracellular space] + H+ [extracellular space] => L-Arginine [cytosol] + H+ [cytosol]

7. Butyrate transport via proton symport, reversible
   Butyrate (n-C4:0) [extracellular space] + H+ [extracellular space] <=> Butyrate (n-C4:0) [cytosol] + H+ [cytosol]

8. Benzoate transport (diffusion)
   Benzoate [extracellular space] <=> Benzoate [cytosol]
   Genes: none (spontaneous)

9. Lysine/Cadaverine antiporter
   1,5-Diaminopentane [cytosol] + H+ [extracellular space] + L-Lysine [extracellular space] => H+ [cytosol] + L-Lysine [cytosol] + 1,5-Diaminopentane [extracellular space]

10. LYStiDF
   L-Lysine [extracellular space] <=> L-Lysine [cytosol]

11. Citrate transport via sodium symport
   Citrate [extracellular space] + Sodium [extracellular space] => Citrate [cytosol] + Sodium [cytosol]
   Genes: WP_019133817.1

12. CO2 transporter via diffusion
   CO2 [extracellular space] <=> CO2 [cytosol]
   Genes: none (spontaneous)

13. M-diaminopimelic acid ABC transport
   ATP [cytosol] + H2O [cytosol] + Meso-2,6-Diaminoheptanedioate [extracellular space] => Meso-2,6-Diaminoheptanedioate [cytosol] + ADP [cytosol] + H+ [cytosol] + Phosphate [cytosol]

14. Deoxycytidine transport in via proton symport
   Deoxycytidine [extracellular space] + H+ [extracellular space] => Deoxycytidine [cytosol] + H+ [cytosol]

15. Deoxyribose transport via ABC system
   ATP [cytosol] + H2O [cytosol] + Deoxyribose [extracellular space] => ADP [cytosol] + H+ [cytosol] + Phosphate [cytosol] + Deoxyribose [cytosol]

16. Ethanolamine transport via diffusion  extracellular
   Ethanolamine [extracellular space] <=> Ethanolamine [cytosol]

17. Glyceraldehyde facilitated diffusion
   D-Glyceraldehyde [extracellular space] <=> D-Glyceraldehyde [cytosol]
   Genes: WP_034578937.1

18. Glycolate transport via proton symport, reversible
   Glycolate [extracellular space] + H+ [extracellular space] <=> Glycolate [cytosol] + H+ [cytosol]

19. Glycerol transport via channel
   Glycerol [cytosol] <=> Glycerol [extracellular space]
   Genes: WP_034578937.1

20. Glycine reversible transport via proton symport
   Glycine [extracellular space] + H+ [extracellular space] <=> Glycine [cytosol] + H+ [cytosol]
   Genes: WP_034579091.1

21. H2O transport via diffusion
   H2O [extracellular space] <=> H2O [cytosol]
   Genes: none (spontaneous)

22. H2St
   Hydrogen sulfide [extracellular space] <=> Hydrogen sulfide [cytosol]
   Genes: none (spontaneous)

23. Potassium reversible transport  via proton symport
   H+ [extracellular space] + Potassium [extracellular space] => H+ [cytosol] + Potassium [cytosol]
   Genes: WP_034579900.1 or WP_081585167.1 or (WP_081585167.1 and WP_081585168.1)

24. L lactate reversible transport via proton symport
   H+ [extracellular space] + L-Lactate [extracellular space] <=> H+ [cytosol] + L-Lactate [cytosol]

25. Melibiose transport in via symport
   H+ [extracellular space] + Melibiose [extracellular space] => H+ [cytosol] + Melibiose [cytosol]
   Genes: WP_034579991.1

26. Sodium proton antiporter  HNA is 11
   Sodium [cytosol] + H+ [extracellular space] => H+ [cytosol] + Sodium [extracellular space]
   Genes: WP_034579897.1

27. Ammonia reversible transport
   Ammonium [extracellular space] <=> Ammonium [cytosol]
   Genes: none (spontaneous)

28. O2 transport  diffusion
   O2 [extracellular space] <=> O2 [cytosol]
   Genes: none (spontaneous)

29. Pantothenate reversible transport via proton symport
   H+ [extracellular space] + (R)-Pantothenate [extracellular space] <=> H+ [cytosol] + (R)-Pantothenate [cytosol]

30. Putrescine/ornithine antiporter
   Ornithine [cytosol] + Putrescine [extracellular space] <=> Putrescine [cytosol] + Ornithine [extracellular space]

31. Spermidine transport out via proton antiport
   Spermidine [cytosol] + H+ [extracellular space] => H+ [cytosol] + Spermidine [extracellular space]

32. Uracil transport via facilated diffusion
   Uracil [extracellular space] <=> Uracil [cytosol]
   Genes: WP_019133709.1

33. Urea transport via facilitate diffusion
   Urea [extracellular space] <=> Urea [cytosol]
   Genes: WP_034578937.1

Subsystem: Transport, extracellular